Nitrogen cycle - Pseudomonas sp. NyZ201
KEGG pathway psny01310
Organism: Pseudomonas sp. NyZ201 (Prokaryotes > Bacteria > other Gammaproteobacteria > Pseudomonas)
Projected from a reference pathway through KEGG orthologs, so not all of it need apply to this organism.
Only part of this genome's gene assignments is listed here.
Class: Pathway map

This map is essentially the same as map00910 Nitrogen metabolism, but an emphasis here is how chemical compounds are transformed as a biogeochemical cycle and how different microorganisms are involved in specific transformation processes represented by KEGG module M numbers. They include: nitrogen fixation of converting atmospheric nitrogen to ammonia by diazotrophs, such as Rhizobium and Klebsiella, nitrification or oxidation of ammonia to nitrite and nitrate by denitrifying bacteria, such as Nitrosospira, denitrification or reduction of nitrate ultimately to molecular nitrogen by denitrifying bacteria, such as Pseudomonas, dissimilatory nitrate reduction from nitrate to ammonia by many bacteria including Enterobacteria, and annamox or anaerobic ammonium oxidation for conversion of nitrite and ammonium ion directly to molecular nitrogen by certain Planctomycetota. In the nitrogen cycle, eukaryotes are involved only in the energy-consuming assimilatory nitrate reduction. More details of organism groups responsible for each transformation step can be viewed from Taxonomy mapping.

Reactions:
  Nitrite => Ammonia. Ammonia + 3 NAD+ + 2 H2O <=> Nitrite + 3 NADH + 3 H+ (R00787, EC 1.7.1.15). Catalysed by nitrite reductase (NADH) small subunit: nirD (ACPFMA_07150).
